Urea cycle in Salmonella enterica subsp enterica serovar Newport str CVM 21550
Subsystem of AGORA2 Salmonella enterica subsp enterica serovar Newport str CVM 21550, a genome-scale metabolic model of Salmonella enterica subsp enterica serovar Newport str CVM 21550, version 2.01. It holds 8 reactions and 21 genes.

- Acetyl-CoA + L-glutamate → N-acetyl-L-glutamate(2-) + CoA + H+ in the cytosol. N-acetylglutamate synthase (EC 2.3.1.1), encoded by 796733.3.1004_1.peg. MetaNetX MNXR30582.
- N(2)-acetyl-L-ornithine + H2O ⇌ Acetate + Ornithine in the cytosol. Acetylornithine deacetylase, reversible (EC 3.5.1.14, 3.5.1.16), encoded by 796733.3.1502.peg or 796733.3.3753_10.peg or 796733.3.784_14.peg. MetaNetX MNXR30607.
- L-arginine + Glycine ⇌ guanidinoacetic acid + Ornithine in the cytosol. Glycine Amidinotransferase, Cytosolic (EC 2.1.4.1), encoded by WP_000130175.1 or SEEN550_RS06610 or WP_001072436.1 or SEEN550_RS22620 or SEEN550_RS20030. MetaNetX MNXR100312.
- Carbamoyl phosphate + Ornithine ⇌ L-citrulline + H+ + phosphate in the cytosol. ornithine carbamoyltransferase (EC 2.1.3.3), encoded by 796733.3.2952_21.peg or 796733.3.2958_21.peg. MetaNetX MNXR51003.
- H+ + Ornithine → CO2 + Putrescine in the cytosol. Ornithine Decarboxylase (EC 4.1.1.17), encoded by (SEEN550_RS16320 or SEEN550_RS03310 or WP_000839726.1) or (SEEN550_RS03915 or SEEN550_RS07210 or WP_000132306.1 or WP_000056587.1 or WP_000270043.1). Rhea 22967; KEGG R00670; MetaNetX MNXR102209.
- S-Adenosylmethioninamine + Putrescine → 5-Methylthioadenosine + H+ + Spermidine in the cytosol. Spermidine Synthase (EC 2.5.1.16), encoded by SEEN550_RS19160. KEGG R01920; MetaNetX MNXR95860.
- 2-acetamido-5-oxopentanoate + NADP+ + phosphate ⇌ N-acetyl-L-gamma-glutamyl phosphate(3-) + H+ + NADPH in the cytosol. N-acetyl-g-glutamyl-phosphate reductase (EC 1.2.1.38), encoded by 796733.3.2184.peg. MetaNetX MNXR571.
- L-Glutamate 5-semialdehyde → 1-Pyrroline-5-carboxylate + H2O + H+ in the cytosol. L-Glutamate 5-Semialdehyde Dehydratase (Spontaneous), no gene assigned. Rhea 28237; KEGG R03314; MetaNetX MNXR99897.

Genes: 796733.3.1004_1.peg, 796733.3.1502.peg, 796733.3.3753_10.peg, 796733.3.784_14.peg, 796733.3.2184.peg, WP_000130175.1, SEEN550_RS06610, WP_001072436.1, SEEN550_RS22620, SEEN550_RS20030, 796733.3.2952_21.peg, 796733.3.2958_21.peg, SEEN550_RS16320, SEEN550_RS03310, WP_000839726.1, SEEN550_RS03915, SEEN550_RS07210, WP_000132306.1, WP_000056587.1, WP_000270043.1, SEEN550_RS19160